One subsystem of Lactobacillus rhamnosus strain R709 (Tjmoutinho/Lactobacillus), a genome-scale metabolic model of Lacticaseibacillus rhamnosus: 3 reactions and 2 genes.
The model file names no subsystems; reactions are grouped by the subsystem or pathway that their identifiers have in BiGG, VMH, KEGG or MetaCyc, so a group may be only a fragment of its pathway.

- ATP + Riboflavin <=> ADP + FMN + H+ in the cytosol. ATP:riboflavin 5'-phosphotransferase (EC 2.7.1.26), encoded by 47715_._276_._peg_._644 and 47715_._276_._peg_._644.
- ATP + FMN => PPi + FAD in the cytosol. ATP:FMN adenylyltransferase (EC 2.7.7.2), encoded by 47715_._276_._peg_._644 and 47715_._276_._peg_._644.
- H2O + H+ + 2,5-Diamino-6-(5'-phosphoribosylamino)-4-pyrimidineone => NH3 + 5-Amino-6--5-phosphoribosylaminouracil in the cytosol. 2,5-Diamino-6-hydroxy-4-(5-phosphoribosylamino)-pyrimidine 2-aminohydrolase (EC 3.5.4.26), encoded by 47715_._276_._peg_._2520.

Subsystem: Riboflavin metabolism